One subsystem of AGORA2 Oscillibacter nov ERR1022407, a genome-scale metabolic model of Oscillibacter nov ERR1022407, version 2.01: 7 reactions and 7 genes.
Reactions are grouped by the subsystem they have in other AGORA2 strains.

- Fumarate + Menaquinol 8 => Menaquinone 8 + Succinate in the cytoplasm. fumarate reductase (EC 1.3.99.1), no gene assigned.
- 2-Demethylmenaquinol 8 + Fumarate => 2-Demethylmenaquinone 8 + Succinate in the cytoplasm. fumarate reductase (EC 1.3.99.1), no gene assigned.
- Fumarate + Ubiquinol-8 => Ubiquinone-8 + Succinate in the cytoplasm. fumarate reductase (EC 1.3.99.1), no gene assigned.
- Fumarate + H2O <=> L-malate in the cytoplasm. Fumarase (EC 4.2.1.2), encoded by ERR1022407.contigs.RAST.CDS.3206.
- Citrate + CoA + H+ <=> Acetyl-CoA + H2O + Oxaloacetate in the cytoplasm. Oxaloacetate synthase, reversible (EC 2.3.3.1, 2.3.3.3, 4.1.3.7), encoded by ERR1022407.contigs.RAST.CDS.415.
- ATP + Oxaloacetate <=> ADP + CO2 + Phosphoenolpyruvate in the cytoplasm. phosphoenolpyruvate carboxykinase (EC 4.1.1.49), encoded by ERR1022407.contigs.RAST.CDS.1434.
- CO2 + Reduced ferredoxin + Succinyl-CoA <=> 2-Oxoglutarate + CoA + Oxidized ferredoxin + H+ in the cytoplasm. 2-oxoglutarate synthase (rev) (EC 1.2.7.3), encoded by ERR1022407.contigs.RAST.CDS.628 or ERR1022407.contigs.RAST.CDS.626 or ERR1022407.contigs.RAST.CDS.627 or ERR1022407.contigs.RAST.CDS.629.

Genes: ERR1022407.contigs.RAST.CDS.3206, ERR1022407.contigs.RAST.CDS.415, ERR1022407.contigs.RAST.CDS.628, ERR1022407.contigs.RAST.CDS.626, ERR1022407.contigs.RAST.CDS.627, ERR1022407.contigs.RAST.CDS.629, ERR1022407.contigs.RAST.CDS.1434

Subsystem: Citric acid cycle